One subsystem of SRR9220156.asm1 (Gibbons-Lab/2021_microbiome_course_data), a genome-scale metabolic model of an organism or community that the file does not name: 282 reactions and 12 genes (part 1 of 2).
The model file names no subsystems; reactions are grouped by the subsystem or pathway that their identifiers have in BiGG, VMH, KEGG or MetaCyc, so a group may be only a fragment of its pathway.

- (R)-Propane-1,2-diol [extracellular space] <-> (R)-Propane-1,2-diol [periplasm]. (R)-Propane-1,2-diol transport via diffusion (extracellular to periplasm), encoded by k141_110_25 or k141_149_21 or k141_261_1 or k141_272_20.
- (S)-Propane-1,2-diol [extracellular space] <-> (S)-Propane-1,2-diol [periplasm]. (S)-Propane-1,2-diol transport via diffusion (extracellular to periplasm), encoded by k141_110_25 or k141_149_21 or k141_261_1 or k141_272_20.
- 2',3'-Cyclic AMP [extracellular space] <-> 2',3'-Cyclic AMP [periplasm]. 23cAMP transport via diffusion (extracellular to periplasm), encoded by k141_110_25 or k141_149_21 or k141_261_1 or k141_272_20 or k141_60_67.
- 2',3'-Cyclic CMP [extracellular space] <-> 2',3'-Cyclic CMP [periplasm]. 23cCMP transport via diffusion (extracellular to periplasm), encoded by k141_110_25 or k141_149_21 or k141_261_1 or k141_272_20 or k141_60_67.
- 2',3'-Cyclic GMP [extracellular space] <-> 2',3'-Cyclic GMP [periplasm]. 23cGMP transport via diffusion (extracellular to periplasm), encoded by k141_110_25 or k141_149_21 or k141_261_1 or k141_272_20 or k141_60_67.
- 2',3'-Cyclic UMP [extracellular space] <-> 2',3'-Cyclic UMP [periplasm]. 23cUMP transport via diffusion (extracellular to periplasm), encoded by k141_110_25 or k141_149_21 or k141_261_1 or k141_272_20 or k141_60_67.
- 2,3-diaminopropionate [extracellular space] <-> 2,3-diaminopropionate [periplasm]. 2,3-diaminopropionate transport via diffusion, encoded by k141_110_25 or k141_149_21 or k141_261_1 or k141_272_20 or k141_60_67.
- Meso-2,6-Diaminoheptanedioate [extracellular space] <-> Meso-2,6-Diaminoheptanedioate [periplasm]. Meso-2,6-Diaminoheptanedioate transport via diffusion (extracellular to periplasm), encoded by k141_110_25 or k141_149_21 or k141_261_1 or k141_272_20 or k141_60_67.
- D-Glycerate 2-phosphate [extracellular space] <-> D-Glycerate 2-phosphate [periplasm]. D Glycerate 2 phosphate transport via diffusion extracellular to periplasm, encoded by k141_110_25 or k141_149_21 or k141_261_1 or k141_272_20.
- 3,4-Dihydroxyphenylacetaldehyde [extracellular space] <-> 3,4-Dihydroxyphenylacetaldehyde [periplasm]. Dihydroxyphenylacetaldehyde transport via diffusion (extracellular to periplasm), encoded by k141_110_25 or k141_149_21 or k141_261_1 or k141_272_20 or k141_60_67.
- 3 AMP [extracellular space] <-> 3 AMP [periplasm]. 3AMP transport via diffusion (extracellular to periplasm), encoded by k141_110_25 or k141_149_21 or k141_261_1 or k141_272_20 or k141_60_67.
- 3 CMP [extracellular space] <-> 3 CMP [periplasm]. 3CMP transport via diffusion (extracellular to periplasm), encoded by k141_110_25 or k141_149_21 or k141_261_1 or k141_272_20 or k141_60_67.
- Guanosine 3 phosphate [extracellular space] <-> Guanosine 3 phosphate [periplasm]. 3GMP transport via diffusion (extracellular to periplasm), encoded by k141_110_25 or k141_149_21 or k141_261_1 or k141_272_20 or k141_60_67.
- L-alanine-D-glutamate-meso-2,6-diaminoheptanedioate [extracellular space] <-> L-alanine-D-glutamate-meso-2,6-diaminoheptanedioate [periplasm]. LalaDgluMdap (tripeptide) transport via diffusion (extracellular to periplasm), encoded by k141_110_25 or k141_149_21 or k141_261_1 or k141_272_20 or k141_60_67.
- 3-Phospho-D-glycerate [extracellular space] <-> 3-Phospho-D-glycerate [periplasm]. 3 Phospho D glycerate transport via diffusion extracellular to periplasm, encoded by k141_110_25 or k141_149_21 or k141_261_1 or k141_272_20.
- 3 UMP [extracellular space] <-> 3 UMP [periplasm]. 3UMP transport via diffusion (extracellular to periplasm), encoded by k141_110_25 or k141_149_21 or k141_261_1 or k141_272_20 or k141_60_67.
- 3 Hydroxyphenylacetic acid C8H8O3 [extracellular space] <-> 3 Hydroxyphenylacetic acid C8H8O3 [periplasm]. 3 hydroxyphenylacetic acid transport via diffusion extracellular to periplasm, encoded by k141_110_25 or k141_149_21 or k141_261_1 or k141_272_20.
- 4-Hydroxyphenylacetaldehyde [extracellular space] <-> 4-Hydroxyphenylacetaldehyde [periplasm]. 4-hydroxyphenylacetaldehyde transport via diffusion (extracellular to periplasm), encoded by k141_110_25 or k141_149_21 or k141_261_1 or k141_272_20 or k141_60_67.
- L-alanine-D-glutamate-meso-2,6-diaminoheptanedioate-D-alanine [extracellular space] <-> L-alanine-D-glutamate-meso-2,6-diaminoheptanedioate-D-alanine [periplasm]. LalaDgluMdapDala (pentapeptide) transport via diffusion (extracellular to periplasm), encoded by k141_110_25 or k141_149_21 or k141_261_1 or k141_272_20 or k141_60_67.
- 4 Hydroxyphenylacetic acid C8H8O3 [extracellular space] <-> 4 Hydroxyphenylacetic acid C8H8O3 [periplasm]. 4 hydroxyphenylacetate transport via diffusion extracellular to periplasm, encoded by k141_110_25 or k141_149_21 or k141_261_1 or k141_272_20.
- 5-Dehydro-D-gluconate [extracellular space] <-> 5-Dehydro-D-gluconate [periplasm]. 5-Dehydro-D-gluconate transport via diffusion (extracellular to periplasm), encoded by k141_110_25 or k141_149_21 or k141_261_1 or k141_272_20 or k141_60_67.
- 5-Methylthio-D-ribose [extracellular space] <-> 5-Methylthio-D-ribose [periplasm]. 5-Methylthio-D-ribose transport via proton diffusion (extracellular to periplasm), encoded by k141_110_25 or k141_149_21 or k141_261_1 or k141_272_20.
- 4-Aminobutanoate [extracellular space] <-> 4-Aminobutanoate [periplasm]. 4-aminobutyrate transport via diffusion (extracellular to periplasm), encoded by k141_110_25 or k141_149_21 or k141_261_1 or k141_272_20 or k141_60_67.
- Acetoacetate [extracellular space] <-> Acetoacetate [periplasm]. Acetoacetate transport via diffusion (extracellular to periplasm), encoded by k141_110_25 or k141_149_21 or k141_261_1 or k141_272_20.
- Acetaldehyde [extracellular space] <-> Acetaldehyde [periplasm]. Acetaldehyde transport via diffusion (extracellular to periplasm), encoded by k141_110_25 or k141_149_21 or k141_261_1 or k141_272_20 or k141_60_67.
- N-Acetyl-D-galactosamine 1-phosphate [extracellular space] <-> N-Acetyl-D-galactosamine 1-phosphate [periplasm]. N-acetyl-D-galactosamine 1-phosphate transport via diffusion (extracellular to periplasm), encoded by k141_110_25 or k141_149_21 or k141_261_1 or k141_272_20 or k141_60_67.
- N-Acetyl-D-galactosamine [extracellular space] <-> N-Acetyl-D-galactosamine [periplasm]. N-acetyl-D-galactosamine transport via diffusion (extracellular to periplasm), encoded by k141_110_25 or k141_149_21 or k141_261_1 or k141_272_20 or k141_60_67.
- N-Acetyl-D-glucosamine 1-phosphate [extracellular space] <-> N-Acetyl-D-glucosamine 1-phosphate [periplasm]. N-acetyl-D-glucosamine 1-phosphate transport via diffusion (extracellular to periplasm), encoded by k141_110_25 or k141_149_21 or k141_261_1 or k141_272_20 or k141_60_67.
- N-Acetyl-D-glucosamine [extracellular space] <-> N-Acetyl-D-glucosamine [periplasm]. N-Acetyl-D-glucosamine transport via diffusion (extracellular to periplasm), encoded by k141_110_25 or k141_149_21 or k141_261_1 or k141_272_20 or k141_60_67.
- N-Acetyl-D-mannosamine [extracellular space] <-> N-Acetyl-D-mannosamine [periplasm]. N-acetyl-D-mannosamine transport via diffusion (extracellular to periplasm), encoded by k141_110_25 or k141_149_21 or k141_261_1 or k141_272_20 or k141_60_67.
- N-Acetylmuramate [extracellular space] -> N-Acetylmuramate [periplasm]. N-acetylmuramate transport via diffusion (extracellular to periplasm), encoded by k141_110_25 or k141_149_21 or k141_261_1 or k141_272_20 or k141_60_67.
- Cis-Aconitate [extracellular space] <-> Cis-Aconitate [periplasm]. Cisaconitat transport via diffusion extracellular to periplasm, encoded by k141_110_25 or k141_149_21 or k141_261_1 or k141_272_20.
- O-Acetyl-L-serine [extracellular space] <-> O-Acetyl-L-serine [periplasm]. O-Acetyl-L-serine transport via diffusion (extracellular to periplasm), encoded by k141_110_25 or k141_149_21 or k141_261_1 or k141_272_20 or k141_60_67.
- Acetate [extracellular space] <-> Acetate [periplasm]. Acetate transport via diffusion (extracellular to periplasm), encoded by k141_110_25 or k141_149_21 or k141_261_1 or k141_272_20 or k141_60_67.
- Adenine [extracellular space] <-> Adenine [periplasm]. Adenine transport via diffusion (extracellular to periplasm), encoded by k141_110_25 or k141_149_21 or k141_261_1 or k141_272_20 or k141_60_67.
- 2-Aminoethylphosphonate [extracellular space] <-> 2-Aminoethylphosphonate [periplasm]. AEP transport via diffusion extracellular to periplasm, encoded by k141_110_25 or k141_149_21 or k141_261_1 or k141_272_20.
- Agmatine [extracellular space] <-> Agmatine [periplasm]. Agmatine transport via diffusion (extracellular to periplasm), encoded by k141_110_25 or k141_149_21 or k141_261_1 or k141_272_20 or k141_60_67.
- Aminoimidazole-riboside [extracellular space] <-> Aminoimidazole-riboside [periplasm]. Aminoimidazole riboside transport via diffusion extracellular to periplasm, encoded by k141_110_25 or k141_149_21 or k141_261_1 or k141_272_20.
- 2-Oxoglutarate [extracellular space] <-> 2-Oxoglutarate [periplasm]. Alpha-ketoglutarate transport via diffusion (extracellular to periplasm), encoded by k141_110_25 or k141_149_21 or k141_261_1 or k141_272_20 or k141_60_67.
- D-Alanyl-D-alanine [extracellular space] <-> D-Alanyl-D-alanine [periplasm]. D-alanyl-D-alanine (DalaDala) transport via diffusion (extracellular to periplasm), encoded by k141_110_25 or k141_149_21 or k141_261_1 or k141_272_20 or k141_60_67.
- L-Alanine [extracellular space] <-> L-Alanine [periplasm]. L-alanine transport via diffusion (extracellular to periplasm), encoded by k141_110_25 or k141_149_21 or k141_261_1 or k141_272_20 or k141_60_67.
- Allantoin [extracellular space] <-> Allantoin [periplasm]. Allantoin transport via diffusion (extracellular to periplasm), encoded by k141_110_25 or k141_149_21 or k141_261_1 or k141_272_20.
- D-Allose [extracellular space] <-> D-Allose [periplasm]. Allose transport via diffusion (extracellular to periplasm), encoded by k141_110_25 or k141_149_21 or k141_261_1 or k141_272_20 or k141_60_67.
- AMP [extracellular space] <-> AMP [periplasm]. AMP transport via diffusion (extracellular to periplasm), encoded by k141_110_25 or k141_149_21 or k141_261_1 or k141_272_20 or k141_60_67.
- N-Acetyl-D-glucosamine(anhydrous)N-Acetylmuramic acid [extracellular space] <-> N-Acetyl-D-glucosamine(anhydrous)N-Acetylmuramic acid [periplasm]. GlcNAc-anhMurNAc transport via diffusion (extracellular to periplasm), encoded by k141_110_25 or k141_149_21 or k141_261_1 or k141_272_20 or k141_60_67.
- Arbutin [extracellular space] -> Arbutin [periplasm]. Arbutin transport via diffusion (extracellular to periplasm), encoded by k141_110_25 or k141_149_21 or k141_261_1 or k141_272_20.
- L-Arabinose [extracellular space] <-> L-Arabinose [periplasm]. L-arabinose transport via diffusion (extracellular to periplasm), encoded by k141_110_25 or k141_149_21 or k141_261_1 or k141_272_20 or k141_60_67.
- L-Arginine [extracellular space] <-> L-Arginine [periplasm]. L-arginine transport via diffusion (extracellular to periplasm), encoded by k141_110_25 or k141_149_21 or k141_261_1 or k141_272_20 or k141_60_67.
- L-Ascorbate [extracellular space] <-> L-Ascorbate [periplasm]. L-ascorbate transport via diffusion (extracellular to periplasm), encoded by k141_110_25 or k141_149_21 or k141_261_1 or k141_272_20 or k141_60_67.
- L-Asparagine [extracellular space] <-> L-Asparagine [periplasm]. L-asparagine transport via diffusion (extracellular to periplasm), encoded by k141_110_25 or k141_149_21 or k141_261_1 or k141_272_20 or k141_60_67.
- Arsenite [extracellular space] <-> Arsenite [periplasm]. Arsenite transport via diffusion (extracellular to periplasm), encoded by k141_110_25 or k141_149_21 or k141_261_1 or k141_272_20 or k141_60_67.
- L-Aspartate [extracellular space] <-> L-Aspartate [periplasm]. L-aspartate transport via diffusion (extracellular to periplasm), encoded by k141_110_25 or k141_149_21 or k141_261_1 or k141_272_20 or k141_60_67.
- Beta-Alanine [extracellular space] <-> Beta-Alanine [periplasm]. Beta-alanine transport via diffusion (extracellular to periplasm), encoded by k141_110_25 or k141_149_21 or k141_261_1 or k141_272_20 or k141_60_67.
- Butanesulfonate [extracellular space] <-> Butanesulfonate [periplasm]. Butanesulfonate transport via diffusion (extracellular to periplasm), encoded by k141_110_25 or k141_149_21 or k141_261_1 or k141_272_20 or k141_60_67.
- Butyrate (n-C4:0) [extracellular space] <-> Butyrate (n-C4:0) [periplasm]. Butyrate transport via diffusion (extracellular to periplasm), encoded by k141_110_25 or k141_149_21 or k141_261_1 or k141_272_20 or k141_60_67.
- Calcium [extracellular space] <-> Calcium [periplasm]. Calcium (Ca+2) transport via diffusion (extracellular to periplasm) (EC 3.6.3.8), encoded by k141_110_25 or k141_149_21 or k141_261_1 or k141_272_20 or k141_60_67.
- Cadmium [extracellular space] <-> Cadmium [periplasm]. Cadmium (Cd+2) transport via diffusion (extracellular to periplasm), encoded by k141_110_25 or k141_149_21 or k141_261_1 or k141_272_20 or k141_60_67.
- Cys Gly [extracellular space] <-> Cys Gly [periplasm]. L-Cysteinylglycine transport via diffusion (extracellular to periplasm), encoded by k141_110_25 or k141_149_21 or k141_261_1 or k141_272_20 or k141_60_67.
- Choline [extracellular space] <-> Choline [periplasm]. Choline transport via diffusion (extracellular to periplasm), encoded by k141_110_25 or k141_149_21 or k141_261_1 or k141_272_20 or k141_60_67.
- N,N'-diacetylchitobiose [extracellular space] <-> N,N'-diacetylchitobiose [periplasm]. Chitobiose transport via diffusion (extracellular to periplasm), encoded by k141_110_25 or k141_149_21 or k141_241_35 or k141_261_1 or k141_272_20.
- Citrate [extracellular space] <-> Citrate [periplasm]. Citrate transport via diffusion (extracellular to periplasm), encoded by k141_110_25 or k141_149_21 or k141_261_1 or k141_272_20.
- Cellobiose [extracellular space] <-> Cellobiose [periplasm]. Cellobiose transport transport via diffusion extracellular to periplasm, encoded by k141_110_25 or k141_149_21 or k141_261_1 or k141_272_20.
- Chloride [extracellular space] <-> Chloride [periplasm]. Chloride (Cl-1) transport via diffusion (extracellular to periplasm), encoded by k141_110_25 or k141_149_21 or k141_261_1 or k141_272_20 or k141_60_67.
- CMP [extracellular space] <-> CMP [periplasm]. CMP transport via diffusion (extracellular to periplasm), encoded by k141_110_25 or k141_149_21 or k141_261_1 or k141_272_20 or k141_60_67.
- Chloramphenicol [extracellular space] <-> Chloramphenicol [periplasm]. Chloramphenicol transport via diffusion (extracellular to periplasm), encoded by k141_110_25 or k141_149_21 or k141_261_1 or k141_272_20.
- CO2 [extracellular space] <-> CO2 [periplasm]. CO2 transport via diffusion (extracellular to periplasm), encoded by k141_110_25 or k141_149_21 or k141_261_1 or k141_272_20 or k141_60_67 (can also be spontaneous).
- Co2+ [extracellular space] <-> Co2+ [periplasm]. Cobalt (Co+2) transport via diffusion (extracellular to periplasm), encoded by k141_110_25 or k141_149_21 or k141_261_1 or k141_272_20 or k141_60_67.
- L-Carnitine [extracellular space] <-> L-Carnitine [periplasm]. L-carnitine transport via diffusion (extracellular to periplasm), encoded by k141_110_25 or k141_149_21 or k141_261_1 or k141_272_20 or k141_60_67.
- Cytosine [extracellular space] <-> Cytosine [periplasm]. Cytosine transport via diffusion (extracellular to periplasm), encoded by k141_110_25 or k141_149_21 or k141_261_1 or k141_272_20 or k141_60_67.
- Copper [extracellular space] <-> Copper [periplasm]. Copper (Cu+2) transport via diffusion (extracellular to periplasm), encoded by k141_110_25 or k141_149_21 or k141_261_1 or k141_272_20 or k141_60_67.
- Cu+ [extracellular space] <-> Cu+ [periplasm]. Copper (Cu+1) transport via diffusion (extracellular to periplasm), encoded by k141_110_25 or k141_149_21 or k141_261_1 or k141_272_20 or k141_60_67.
- Hydrogen cyanide [extracellular space] <-> Hydrogen cyanide [periplasm]. Cyanide transport via diffusion (extracellular to periplasm), encoded by k141_110_25 or k141_149_21 or k141_261_1 or k141_272_20 or k141_60_67.
- Cyanate [extracellular space] <-> Cyanate [periplasm]. Cyanate transport via diffusion (extracellular to periplasm), encoded by k141_110_25 or k141_149_21 or k141_261_1 or k141_272_20 or k141_60_67.
- D-Cysteine [extracellular space] <-> D-Cysteine [periplasm]. D-cysteine transport via diffusion (extracellular to periplasm), encoded by k141_110_25 or k141_149_21 or k141_261_1 or k141_272_20 or k141_60_67.
- L-Cysteine [extracellular space] <-> L-Cysteine [periplasm]. L-cysteine transport via diffusion (extracellular to periplasm), encoded by k141_110_25 or k141_149_21 or k141_261_1 or k141_272_20 or k141_60_67.
- Cytidine [extracellular space] <-> Cytidine [periplasm]. Cytidine transport via diffusion (extracellular to periplasm), encoded by k141_110_25 or k141_149_21 or k141_261_1 or k141_272_20 or k141_60_67.
- D-Alanine [extracellular space] <-> D-Alanine [periplasm]. D-Alanine transport via diffusion (extracellular to periplasm), encoded by k141_110_25 or k141_149_21 or k141_261_1 or k141_272_20 or k141_60_67.
- DAMP [extracellular space] <-> DAMP [periplasm]. DAMP transport via diffusion (extracellular to periplasm), encoded by k141_110_25 or k141_149_21 or k141_261_1 or k141_272_20 or k141_60_67.
- 1,5-Diaminopentane [extracellular space] <-> 1,5-Diaminopentane [periplasm]. 1,5-Diaminopentane transport via diffusion (extracellular to periplasm), encoded by k141_110_25 or k141_149_21 or k141_261_1 or k141_272_20 or k141_60_67.
- D Arabinose [extracellular space] <-> D Arabinose [periplasm]. D-arabinose transport via diffusion (extracellular to periplasm), encoded by k141_110_25 or k141_149_21 or k141_261_1 or k141_272_20.
- Decanoate (n-C10:0) [extracellular space] <-> Decanoate (n-C10:0) [periplasm]. Decanoate transport via diffusion (extracellular to periplasm), encoded by k141_110_25 or k141_149_21 or k141_261_1 or k141_272_20 or k141_60_67.
- DCMP [extracellular space] <-> DCMP [periplasm]. DCMP transport via diffusion (extracellular to periplasm), encoded by k141_110_25 or k141_149_21 or k141_261_1 or k141_272_20 or k141_60_67.
- 2-Dehydro-3-deoxy-D-gluconate [extracellular space] <-> 2-Dehydro-3-deoxy-D-gluconate [periplasm]. 2-dehydro-3-deoxy-D-gluconate transport via diffusion (extracellular to periplasm), encoded by k141_110_25 or k141_149_21 or k141_261_1 or k141_272_20 or k141_60_67.
- DGMP [extracellular space] <-> DGMP [periplasm]. DGMP transport via diffusion (extracellular to periplasm), encoded by k141_110_25 or k141_149_21 or k141_261_1 or k141_272_20 or k141_60_67.
- Deoxyguanosine [extracellular space] <-> Deoxyguanosine [periplasm]. Deoxyguanosine transport via diffusion (extracellular to periplasm), encoded by k141_110_25 or k141_149_21 or k141_261_1 or k141_272_20 or k141_60_67.
- Dihydroxyacetone [extracellular space] <-> Dihydroxyacetone [periplasm]. Dihydroxyacetone transport via diffusion (extracellular to periplasm), encoded by k141_110_25 or k141_149_21 or k141_261_1 or k141_272_20 or k141_60_67.
- DIMP C10H12N4O7P [extracellular space] <-> DIMP C10H12N4O7P [periplasm]. DIMP transport via diffusion (extracellular to periplasm), encoded by k141_110_25 or k141_149_21 or k141_261_1 or k141_272_20 or k141_60_67.
- Deoxyinosine [extracellular space] <-> Deoxyinosine [periplasm]. Deoxyinosine transport via diffusion (extracellular to periplasm), encoded by k141_110_25 or k141_149_21 or k141_261_1 or k141_272_20 or k141_60_67.
- Dimethyl sulfoxide [extracellular space] <-> Dimethyl sulfoxide [periplasm]. Dimethyl sulfoxide transport via diffusion (extracellular to periplasm), encoded by k141_110_25 or k141_149_21 or k141_261_1 or k141_272_20 or k141_60_67.
- Dimethyl sulfide [extracellular space] <-> Dimethyl sulfide [periplasm]. Dimethyl sulfide transport via diffusion (extracellular to periplasm), encoded by k141_110_25 or k141_149_21 or k141_261_1 or k141_272_20 or k141_60_67.
- Dopamine [extracellular space] <-> Dopamine [periplasm]. Dopamine transport via diffusion (extracellular to periplasm), encoded by k141_110_25 or k141_149_21 or k141_261_1 or k141_272_20 or k141_60_67.
- Doxorubicin [extracellular space] <-> Doxorubicin [periplasm]. Doxorubicin transport via diffusion (extracellular to periplasm), encoded by k141_110_25 or k141_149_21 or k141_261_1 or k141_272_20.
- Deoxyribose [extracellular space] <-> Deoxyribose [periplasm]. Deoxyribose transport via diffusion extracellular to periplasm, encoded by k141_110_25 or k141_149_21 or k141_261_1 or k141_272_20.
- D-Serine [extracellular space] <-> D-Serine [periplasm]. D-serine transport via diffusion (extracellular to periplasm), encoded by k141_110_25 or k141_149_21 or k141_261_1 or k141_272_20 or k141_60_67.
- DTMP [extracellular space] <-> DTMP [periplasm]. DTMP transport via diffusion (extracellular to periplasm), encoded by k141_110_25 or k141_149_21 or k141_261_1 or k141_272_20 or k141_60_67.
- DUMP [extracellular space] <-> DUMP [periplasm]. DUMP transport via diffusion (extracellular to periplasm), encoded by k141_110_25 or k141_149_21 or k141_261_1 or k141_272_20 or k141_60_67.
- D-Lactate [extracellular space] <-> D-Lactate [periplasm]. D-lactate transport via diffusion (extracellular to periplasm), encoded by k141_110_25 or k141_149_21 or k141_261_1 or k141_272_20 or k141_60_67.
- Ethanolamine [extracellular space] <-> Ethanolamine [periplasm]. Ethanolamine transport via diffusion (extracellular), encoded by k141_110_25 or k141_149_21 or k141_261_1 or k141_272_20 or k141_60_67.
- Ethanesulfonate [extracellular space] <-> Ethanesulfonate [periplasm]. Ethanesulfonate transport via diffusion (extracellular to periplasm), encoded by k141_110_25 or k141_149_21 or k141_261_1 or k141_272_20 or k141_60_67.
- Ethanol [extracellular space] <-> Ethanol [periplasm]. Ethanol transport via diffusion (extracellular to periplasm), encoded by k141_110_25 or k141_149_21 or k141_261_1 or k141_272_20 or k141_60_67.
- D-Fructose 6-phosphate [extracellular space] <-> D-Fructose 6-phosphate [periplasm]. Fructose 6-phosphate transport via diffusion (extracellular to periplasm), encoded by k141_110_25 or k141_149_21 or k141_261_1 or k141_272_20 or k141_60_67.
- Formaldehyde [extracellular space] <-> Formaldehyde [periplasm]. Formaldehyde transport via diffusion (extracellular to periplasm), encoded by k141_110_25 or k141_149_21 or k141_261_1 or k141_272_20 or k141_60_67.
- Fe2+ [extracellular space] <-> Fe2+ [periplasm]. Iron (II) transport via diffusion (extracellular to periplasm), encoded by k141_110_25 or k141_149_21 or k141_211_68 or k141_261_1 or k141_272_20 or k141_60_67.
- Iron (Fe3+) [extracellular space] <-> Iron (Fe3+) [periplasm]. Iron (III) transport via diffusion (extracellular to periplasm), encoded by k141_110_25 or k141_149_21 or k141_261_1 or k141_272_20 or k141_60_67.
- Formamide [extracellular space] <-> Formamide [periplasm]. Formamide transport via diffusion extracellular to periplasm, encoded by k141_110_25 or k141_149_21 or k141_261_1 or k141_272_20.
- Formate [extracellular space] <-> Formate [periplasm]. Formate transport via diffusion (extracellular to periplasm), encoded by k141_110_25 or k141_149_21 or k141_261_1 or k141_272_20 or k141_60_67.
- D-Fructuronate [extracellular space] <-> D-Fructuronate [periplasm]. D-fructuronate transport via diffusion (extracellular), encoded by k141_110_25 or k141_149_21 or k141_261_1 or k141_272_20 or k141_60_67.
- D-Fructose [extracellular space] <-> D-Fructose [periplasm]. D-fructose transport via diffusion (extracellular to periplasm), encoded by k141_110_25 or k141_149_21 or k141_261_1 or k141_272_20 or k141_60_67.
- L-Fucose [extracellular space] <-> L-Fucose [periplasm]. L-fucose transport via diffusion (extracellular to periplasm), encoded by k141_110_25 or k141_149_21 or k141_261_1 or k141_272_20 or k141_60_67.
- Fumarate [extracellular space] <-> Fumarate [periplasm]. Fumarate transport via diffusion (extracellular to periplasm), encoded by k141_110_25 or k141_149_21 or k141_261_1 or k141_272_20 or k141_60_67.
- Fusidic acid [extracellular space] <-> Fusidic acid [periplasm]. Fusidic acid transport via diffusion (extracellular to periplasm), encoded by k141_110_25 or k141_149_21 or k141_261_1 or k141_272_20.
- D-Glucose 1-phosphate [extracellular space] <-> D-Glucose 1-phosphate [periplasm]. D-glucose 1-phosphate transport via diffusion, encoded by k141_110_25 or k141_149_21 or k141_261_1 or k141_272_20 or k141_60_67.
- Sn-Glycero-3-phosphocholine [extracellular space] <-> Sn-Glycero-3-phosphocholine [periplasm]. Glycero-3-phosphocholine transport via diffusion (extracellular to periplasm), encoded by k141_110_25 or k141_149_21 or k141_261_1 or k141_272_20 or k141_60_67.
- Sn-Glycero-3-phosphoethanolamine [extracellular space] <-> Sn-Glycero-3-phosphoethanolamine [periplasm]. Glycero-3-phosphoethanolamine transport via diffusion (extracellular to periplasm), encoded by k141_110_25 or k141_149_21 or k141_261_1 or k141_272_20 or k141_60_67.
- Glycerophosphoglycerol [extracellular space] <-> Glycerophosphoglycerol [periplasm]. Glycerophoglycerol transport via diffusion (extracellular to periplasm), encoded by k141_110_25 or k141_149_21 or k141_261_1 or k141_272_20 or k141_60_67.
- Sn-Glycero-3-phospho-1-inositol [extracellular space] <-> Sn-Glycero-3-phospho-1-inositol [periplasm]. Glycero-3-phospho-1-inositol transport via diffusion (extracellular to periplasm), encoded by k141_110_25 or k141_149_21 or k141_261_1 or k141_272_20 or k141_60_67.
- Glycerophosphoserine [extracellular space] <-> Glycerophosphoserine [periplasm]. Glycerophosphserine transport via diffusion (extracellular to periplasm), encoded by k141_110_25 or k141_149_21 or k141_261_1 or k141_272_20 or k141_60_67.
- D-Glucose 6-phosphate [extracellular space] <-> D-Glucose 6-phosphate [periplasm]. Glucose 6-phosphate transport via diffusion (extracellular to periplasm), encoded by k141_110_25 or k141_149_21 or k141_261_1 or k141_272_20 or k141_60_67.
- Alpha-D-Galactose 1-phosphate [extracellular space] <-> Alpha-D-Galactose 1-phosphate [periplasm]. D-galactose 1-phosphate transport via diffusion (extracellular to periplasm), encoded by k141_110_25 or k141_149_21 or k141_261_1 or k141_272_20 or k141_60_67.
- D Galactosamine C6H13NO5 [extracellular space] <-> D Galactosamine C6H13NO5 [periplasm]. D Galactosamine transport transport via diffusion extracellular to periplasm, encoded by k141_110_25 or k141_149_21 or k141_261_1 or k141_272_20.
- Beta D-Galactose [extracellular space] <-> Beta D-Galactose [periplasm]. Beta D-galactose transport via diffusion (extracellular to periplasm), encoded by k141_110_25 or k141_149_21 or k141_261_1 or k141_272_20 or k141_60_67.
- L-Galactonate [extracellular space] <-> L-Galactonate [periplasm]. L-galactonate transport via diffusion (extracellular to periplasm), encoded by k141_110_25 or k141_149_21 or k141_261_1 or k141_272_20 or k141_60_67.
- D-Galactonate [extracellular space] <-> D-Galactonate [periplasm]. D-galactonate transport via diffusion (extracellular to periplasm), encoded by k141_110_25 or k141_149_21 or k141_261_1 or k141_272_20 or k141_60_67.
- D-Galactarate [extracellular space] <-> D-Galactarate [periplasm]. D-galactarte transport via diffusion (extracellular to periplasm), encoded by k141_110_25 or k141_149_21 or k141_261_1 or k141_272_20 or k141_60_67.
- Galactitol [extracellular space] <-> Galactitol [periplasm]. Galactitol transport via diffusion (extracellular to periplasm), encoded by k141_110_25 or k141_149_21 or k141_261_1 or k141_272_20 or k141_60_67.
- D-Galacturonate [extracellular space] <-> D-Galacturonate [periplasm]. D-galacturonate transport via diffusion (extracellular to periplasm), encoded by k141_110_25 or k141_149_21 or k141_261_1 or k141_272_20 or k141_60_67.
- D-Galactose [extracellular space] <-> D-Galactose [periplasm]. D-galactose transport via diffusion (extracellular to periplasm), encoded by k141_110_25 or k141_149_21 or k141_261_1 or k141_272_20 or k141_60_67.
- D-Glucosamine 6-phosphate [extracellular space] <-> D-Glucosamine 6-phosphate [periplasm]. D-glucosamine 6-phosphate transport via diffusion (extracellular to periplasm), encoded by k141_110_25 or k141_149_21 or k141_261_1 or k141_272_20 or k141_60_67.
- D-Glucosamine [extracellular space] <-> D-Glucosamine [periplasm]. D-glucosamine transport via diffusion (extracellular to periplasm), encoded by k141_110_25 or k141_149_21 or k141_261_1 or k141_272_20 or k141_60_67.
- Gamma-butyrobetaine [extracellular space] <-> Gamma-butyrobetaine [periplasm]. Gamma-butyrobetaine transport via diffusion (extracellular to periplasm), encoded by k141_110_25 or k141_149_21 or k141_261_1 or k141_272_20.
- GDP [extracellular space] <-> GDP [periplasm]. GDP transport via diffusion (extracellular to periplasm), encoded by k141_110_25 or k141_149_21 or k141_261_1 or k141_272_20 or k141_60_67.
- D-Gluconate [extracellular space] <-> D-Gluconate [periplasm]. D-gluconate transport via diffusion (extracellular to periplasm), encoded by k141_110_25 or k141_149_21 or k141_261_1 or k141_272_20 or k141_60_67.
- D-Glucarate [extracellular space] <-> D-Glucarate [periplasm]. D-glucarate transport via diffusion (extracellular to periplasm), encoded by k141_110_25 or k141_149_21 or k141_261_1 or k141_272_20 or k141_60_67.
- D-Glucuronate 1-phosphate [extracellular space] <-> D-Glucuronate 1-phosphate [periplasm]. D-glucuronate 1-phosphate transport via diffusion (extracellular to periplasm), encoded by k141_110_25 or k141_149_21 or k141_261_1 or k141_272_20 or k141_60_67.
- D-Glucuronate [extracellular space] <-> D-Glucuronate [periplasm]. D-glucuronat transport via diffusion (extracellular to periplasm), encoded by k141_110_25 or k141_149_21 or k141_261_1 or k141_272_20 or k141_60_67.
- D-Glucose [extracellular space] <-> D-Glucose [periplasm]. Glucose transport via diffusion (extracellular to periplasm), encoded by k141_110_25 or k141_149_21 or k141_261_1 or k141_272_20.
- L-Glutamine [extracellular space] <-> L-Glutamine [periplasm]. L-glutamine transport via diffusion (extracellular to periplasm), encoded by k141_110_25 or k141_149_21 or k141_261_1 or k141_272_20 or k141_60_67.
- L-Glutamate [extracellular space] <-> L-Glutamate [periplasm]. L-glutamate transport via diffusion (extracellular to periplasm), encoded by k141_110_25 or k141_149_21 or k141_261_1 or k141_272_20 or k141_60_67.

Subsystem: Transport, Outer Membrane Porin